A KEGG organism pathway
Organism: Seriola dumerili (greater amberjack) (Eukaryotes > Animals > Fishes > other Teleostei) (part 1 of 3)
Projected from a reference pathway through KEGG orthologs, so not all of it need apply to this organism.

## Reaction sequence 1
Step 1: Glycine <=> 5-Aminolevulinate. Succinyl-CoA + Glycine <=> 5-Aminolevulinate + CoA + CO2 (R00830, EC 2.3.1.37). Catalysed by 5-aminolevulinate synthase: 111217420, alas2 (111219041), alas1 (111223977).
Step 2: 5-Aminolevulinate <=> Porphobilinogen. 2 5-Aminolevulinate <=> Porphobilinogen + 2 H2O (R00036, EC 4.2.1.24). Catalysed by porphobilinogen synthase: alad (111221195).
Step 3: Porphobilinogen <=> Hydroxymethylbilane. 4 Porphobilinogen + H2O <=> Hydroxymethylbilane + 4 Ammonia (R00084, EC 2.5.1.61). Catalysed by hydroxymethylbilane synthase: hmbs (111239411).
Step 4: Hydroxymethylbilane <=> Uroporphyrinogen III. Hydroxymethylbilane <=> Uroporphyrinogen III + H2O (R03165, EC 4.2.1.75). Catalysed by uroporphyrinogen-III synthase: uros (111220120).
Step 5: Uroporphyrinogen III <=> Coproporphyrinogen III. Uroporphyrinogen III <=> Coproporphyrinogen III + 4 CO2 (R03197, EC 4.1.1.37). Catalysed by uroporphyrinogen decarboxylase: urod (111239124).
Step 6: Coproporphyrinogen III <=> Protoporphyrinogen IX. Coproporphyrinogen III + Oxygen <=> Protoporphyrinogen IX + 2 CO2 + 2 H2O (R03220, EC 1.3.3.3). Catalysed by coproporphyrinogen III oxidase: cpox (111226073).
Step 7: Protoporphyrinogen IX <=> Protoporphyrin. Protoporphyrinogen IX + 3 Oxygen <=> Protoporphyrin + 3 Hydrogen peroxide (R03222, EC 1.3.3.4). Catalysed by protoporphyrinogen/coproporphyrinogen III oxidase: ppox (111227914).
Step 8: Protoporphyrin <=> Heme. Protoporphyrin + Fe2+ <=> Heme + 2 H+ (R00310, EC 4.98.1.1). Catalysed by protoporphyrin/coproporphyrin ferrochelatase: fech (111221149).

## Reaction sequence 2
Step 1: Acetyl-CoA <=> Acetoacetyl-CoA. 2 Acetyl-CoA <=> CoA + Acetoacetyl-CoA (R00238, EC 2.3.1.16, 2.3.1.9). Catalysed by acetyl-CoA C-acetyltransferase: acat2 (111216395), acat1 (111222223); acetyl-CoA acyltransferase 2: acaa2 (111236472); acetyl-CoA acyltransferase: hadhb (111240320); acetyl-CoA acyltransferase 1: acaa1 (111232969).
Step 2: Acetoacetyl-CoA + Acetyl-CoA <=> (S)-3-Hydroxy-3-methylglutaryl-CoA. (S)-3-Hydroxy-3-methylglutaryl-CoA + CoA <=> Acetyl-CoA + H2O + Acetoacetyl-CoA (R01978, EC 2.3.3.10). Catalysed by hydroxymethylglutaryl-CoA synthase: hmgcs1 (111221199).
Step 3: (S)-3-Hydroxy-3-methylglutaryl-CoA <=> (R)-Mevalonate. (R)-Mevalonate + CoA + 2 NADP+ <=> (S)-3-Hydroxy-3-methylglutaryl-CoA + 2 NADPH + 2 H+ (R02082, EC 1.1.1.34). Catalysed by hydroxymethylglutaryl-CoA reductase (NADPH): 111217813, hmgcra (111227716).
Step 4: (R)-Mevalonate <=> (R)-5-Phosphomevalonate. ATP + (R)-Mevalonate <=> ADP + (R)-5-Phosphomevalonate (R02245, EC 2.7.1.36). Catalysed by mevalonate kinase: mvk (111229529).
Step 5: (R)-5-Phosphomevalonate <=> (R)-5-Diphosphomevalonate. ATP + (R)-5-Phosphomevalonate <=> ADP + (R)-5-Diphosphomevalonate (R03245, EC 2.7.4.2). Catalysed by phosphomevalonate kinase: pmvk (111234086).
Step 6: (R)-5-Diphosphomevalonate <=> Isopentenyl diphosphate. ATP + (R)-5-Diphosphomevalonate <=> ADP + Orthophosphate + Isopentenyl diphosphate + CO2 (R01121, EC 4.1.1.33). Catalysed by diphosphomevalonate decarboxylase: mvda (111221663).
Step 7: Isopentenyl diphosphate <=> Dimethylallyl diphosphate (R01123, EC 5.3.3.2). Catalysed by isopentenyl-diphosphate Delta-isomerase: idi1 (111228217).

## Reaction sequence 3
Step 1: Dimethylallyl diphosphate + Isopentenyl diphosphate <=> Geranyl diphosphate. Dimethylallyl diphosphate + Isopentenyl diphosphate <=> Diphosphate + Geranyl diphosphate (R01658, EC 2.5.1.1). Catalysed by farnesyl diphosphate synthase: fdps (111230131); geranylgeranyl diphosphate synthase, type III: ggps1 (111220747).
Step 2: Geranyl diphosphate + Isopentenyl diphosphate <=> trans,trans-Farnesyl diphosphate. Geranyl diphosphate + Isopentenyl diphosphate <=> Diphosphate + trans,trans-Farnesyl diphosphate (R02003, EC 2.5.1.10). Catalysed by farnesyl diphosphate synthase: fdps; geranylgeranyl diphosphate synthase, type III: ggps1.
Step 3: trans,trans-Farnesyl diphosphate + Isopentenyl diphosphate <=> Geranylgeranyl diphosphate. trans,trans-Farnesyl diphosphate + Isopentenyl diphosphate <=> Diphosphate + Geranylgeranyl diphosphate (R02061, EC 2.5.1.29). Catalysed by geranylgeranyl diphosphate synthase, type III: ggps1.

## Reaction sequence 4 (genes listed for only part of it)
Step 1: trans,trans-Farnesyl diphosphate <=> Presqualene diphosphate. 2 trans,trans-Farnesyl diphosphate <=> Diphosphate + Presqualene diphosphate (R00702, EC 2.5.1.21). Catalysed by farnesyl-diphosphate farnesyltransferase: fdft1 (111239337).
Step 2: Presqualene diphosphate <=> Squalene. Presqualene diphosphate + NADPH + H+ <=> Diphosphate + Squalene + NADP+ (R02872, EC 2.5.1.21). Catalysed by farnesyl-diphosphate farnesyltransferase: fdft1.
Step 3: Squalene <=> (S)-2,3-Epoxysqualene. Squalene + Oxygen + [Reduced NADPH---hemoprotein reductase] <=> (S)-2,3-Epoxysqualene + [Oxidized NADPH---hemoprotein reductase] + H2O (R02874, EC 1.14.14.17). Catalysed by squalene monooxygenase: sqlea (111227759).
Step 4: (S)-2,3-Epoxysqualene <=> Lanosterol (R03199, EC 5.4.99.7). Catalysed by lanosterol synthase: lss (111218455).
Step 5: Lanosterol <=> 4,4-Dimethyl-5alpha-cholesta-8,14,24-trien-3beta-ol. Lanosterol + 3 [Reduced NADPH---hemoprotein reductase] + 3 Oxygen <=> 4,4-Dimethyl-5alpha-cholesta-8,14,24-trien-3beta-ol + Formate + 3 [Oxidized NADPH---hemoprotein reductase] + 4 H2O (R05640, EC 1.14.14.154). Catalysed by sterol 14alpha-demethylase: cyp51a1 (111222971).
Step 6: 4,4-Dimethyl-5alpha-cholesta-8,14,24-trien-3beta-ol <=> 14-Demethyllanosterol. 14-Demethyllanosterol + NADP+ <=> 4,4-Dimethyl-5alpha-cholesta-8,14,24-trien-3beta-ol + NADPH + H+ (R05639, EC 1.3.1.70). Catalysed by Delta14-sterol reductase: tm7sf2 (111222365); Delta14-sterol reductase (lamin-B receptor): lbr (111216371).
Step 7: 14-Demethyllanosterol <=> 4alpha-Methylzymosterol-4-carboxylate. 14-Demethyllanosterol + 6 Ferrocytochrome b5 + 3 Oxygen + 6 H+ <=> 4alpha-Methylzymosterol-4-carboxylate + 6 Ferricytochrome b5 + 4 H2O (R07509, EC 1.14.18.9). Catalysed by methylsterol monooxygenase: msmo1 (111216644).
Step 8: 4alpha-Methylzymosterol-4-carboxylate <=> 3-Keto-4-methylzymosterol. 4alpha-Methylzymosterol-4-carboxylate + NADP+ <=> 3-Keto-4-methylzymosterol + NADPH + H+ + CO2 (R07494, EC 1.1.1.170). Catalysed by sterol-4alpha-carboxylate 3-dehydrogenase (decarboxylating): nsdhl (111226496).
Step 9: 3-Keto-4-methylzymosterol <=> 4alpha-Methylzymosterol. 3-Keto-4-methylzymosterol + NADPH + H+ <=> 4alpha-Methylzymosterol + NADP+ (R07495, EC 1.1.1.270). Catalysed by 17beta-estradiol 17-dehydrogenase / 3beta-hydroxysteroid 3-dehydrogenase: 111228986, hsd17b7 (111231932).
Step 10: 4alpha-Methylzymosterol <=> 4alpha-Carboxy-5alpha-cholesta-8,24-dien-3beta-ol. 4alpha-Methylzymosterol + 6 Ferrocytochrome b5 + 3 Oxygen + 6 H+ <=> 4alpha-Carboxy-5alpha-cholesta-8,24-dien-3beta-ol + 6 Ferricytochrome b5 + 4 H2O (R12403, EC 1.14.18.9). Catalysed by methylsterol monooxygenase: msmo1.
Step 11: 4alpha-Carboxy-5alpha-cholesta-8,24-dien-3beta-ol <=> Zymosterone. 4alpha-Carboxy-5alpha-cholesta-8,24-dien-3beta-ol + NADP+ <=> Zymosterone + NADPH + H+ + CO2 (R12404, EC 1.1.1.170). Catalysed by sterol-4alpha-carboxylate 3-dehydrogenase (decarboxylating): nsdhl.
Step 12: Zymosterone <=> Zymosterol. Zymosterone + NADPH + H+ <=> Zymosterol + NADP+ (R12405, EC 1.1.1.270). Catalysed by 17beta-estradiol 17-dehydrogenase / 3beta-hydroxysteroid 3-dehydrogenase: 111228986, hsd17b7.
Step 13: Zymosterol <=> Fecosterol. Reaction R04427. No gene is listed for this step.
Step 14: Fecosterol => Episterol. Reaction R07497. No gene is listed for this step.
Step 15: Episterol <=> 5-Dehydroepisterol. Episterol + 2 Ferrocytochrome b5 + Oxygen + 2 H+ <=> 5-Dehydroepisterol + 2 Ferricytochrome b5 + 2 H2O (R07491, EC 1.14.19.20). Catalysed by Delta7-sterol 5-desaturase: 111225164, sc5d (111233090).
Step 16: 5-Dehydroepisterol <=> Ergosta-5,7,22,24(28)-tetraen-3beta-ol. Reaction R07506. No gene is listed for this step.
Step 17: Ergosta-5,7,22,24(28)-tetraen-3beta-ol <=> Ergosterol. Reaction R05641. No gene is listed for this step.
Step 18: Ergosterol => Vitamin D2. Ergosterol + hn <=> Vitamin D2 (R03677). Non-enzymatic.

## Reaction sequence 5 (genes listed for only part of it)
Step 1: D-Ribulose 1,5-bisphosphate <=> 2-Phosphoglycolate + 3-Phospho-D-glycerate. Reaction R03140. No gene is listed for this step.
Step 2: 2-Phosphoglycolate <=> Glycolate. 2-Phosphoglycolate + H2O <=> Glycolate + Orthophosphate (R01334, EC 3.1.3.18). Catalysed by phosphoglycolate phosphatase: pgp (111220060).
Step 3: Glycolate + Oxygen <=> Glyoxylate + Hydrogen peroxide (R00475, EC 1.1.3.15). Catalysed by (S)-2-hydroxy-acid oxidase: hao2 (111218384), hao1 (111227959).
Step 4: Hydrogen peroxide <=> Oxygen. 2 Hydrogen peroxide <=> Oxygen + 2 H2O (R00009, EC 1.11.1.6). Catalysed by catalase: cat (111229644).
Step 5: From the product of step 3: Glyoxylate + L-Glutamate <=> 2-Oxoglutarate + Glycine. Glycine + 2-Oxoglutarate <=> Glyoxylate + L-Glutamate (R00372, EC 2.6.1.44). Catalysed by alanine-glyoxylate transaminase / (R)-3-amino-2-methylpropionate-pyruvate transaminase: agxt2 (111234697), 111234704; alanine-glyoxylate transaminase / serine-glyoxylate transaminase / serine-pyruvate transaminase: agxta (111231989), agxtb (111238989).
  Alternative to step 5: Glyoxylate => Glycine. L-Alanine + Glyoxylate <=> Pyruvate + Glycine (R00369, EC 2.6.1.44). Catalysed by alanine-glyoxylate transaminase / (R)-3-amino-2-methylpropionate-pyruvate transaminase: agxt2, 111234704; alanine-glyoxylate transaminase / serine-glyoxylate transaminase / serine-pyruvate transaminase: agxta, agxtb.
Step 6: Glycine <=> L-Serine. 5,10-Methylenetetrahydrofolate + Glycine + H2O <=> Tetrahydrofolate + L-Serine (R00945, EC 2.1.2.1). Catalysed by glycine hydroxymethyltransferase: 111219034, shmt2 (111224006), shmt1 (111230357).
Step 7: L-Serine + Glyoxylate <=> Hydroxypyruvate + Glycine (R00588, EC 2.6.1.45). Catalysed by alanine-glyoxylate transaminase / serine-glyoxylate transaminase / serine-pyruvate transaminase: agxta, agxtb.
Step 8: Hydroxypyruvate <=> D-Glycerate. D-Glycerate + NAD+ <=> Hydroxypyruvate + NADH + H+ (R01388, EC 1.1.1.81). Catalysed by glyoxylate/hydroxypyruvate reductase: grhpra (111226491), grhprb (111231441). Alternatively: D-Glycerate + NADP+ <=> Hydroxypyruvate + NADPH + H+ (R01392, EC 1.1.1.79, 1.1.1.81). Catalysed by glyoxylate/hydroxypyruvate reductase: grhpra, grhprb.
Step 9: D-Glycerate <=> 3-Phospho-D-glycerate. Reaction R01514. No gene is listed for this step.
Step 10: From the product of step 7: Glycine <=> Ammonia. Glycine + Tetrahydrofolate + NAD+ <=> 5,10-Methylenetetrahydrofolate + Ammonia + CO2 + NADH + H+ (R01221, EC 1.4.1.27). Catalysed by glycine cleavage system P protein (glycine dehydrogenase): gldc (111237722); dihydrolipoyl dehydrogenase: dldh (111236031); glycine cleavage system T protein (aminomethyltransferase): amt (111230737); glycine cleavage system H protein: 111228559, gcshb (111236585).

## Reaction sequence 6 (genes listed for only part of it)
Step 1: Ammonia <=> L-Glutamine. ATP + L-Glutamate + Ammonia <=> ADP + Orthophosphate + L-Glutamine (R00253, EC 6.3.1.2). Catalysed by glutamine synthetase: glulb (111231924), 111238483, glula (111238971).
Step 2: L-Glutamine <=> Carbamoyl phosphate. 2 ATP + L-Glutamine + HCO3- + H2O <=> 2 ADP + Orthophosphate + L-Glutamate + Carbamoyl phosphate (R00575, EC 6.3.5.5). Catalysed by carbamoyl-phosphate synthase / aspartate carbamoyltransferase / dihydroorotase: cad (111235926).
Step 3: Carbamoyl phosphate <=> L-Citrulline. Carbamoyl phosphate + L-Ornithine <=> Orthophosphate + L-Citrulline (R01398, EC 2.1.3.3). Catalysed by ornithine carbamoyltransferase: otc (111218354).
Step 4: L-Citrulline <=> N-(L-Arginino)succinate. ATP + L-Citrulline + L-Aspartate <=> AMP + Diphosphate + N-(L-Arginino)succinate (R01954, EC 6.3.4.5). Catalysed by argininosuccinate synthase: ass1 (111239568).
Step 5: N-(L-Arginino)succinate <=> L-Arginine. N-(L-Arginino)succinate <=> Fumarate + L-Arginine (R01086, EC 4.3.2.1). Catalysed by argininosuccinate lyase: asl (111217235).
Step 6: L-Arginine <=> CO2 + Ammonia. Reaction R13308. No gene is listed for this step.

## Reaction sequence 7 (genes listed for only part of it)
Step 1: Acetyl-CoA + Oxaloacetate <=> Citrate. Citrate + CoA <=> Acetyl-CoA + H2O + Oxaloacetate (R00351, EC 2.3.3.1). Catalysed by citrate synthase: cs (111234919).
Step 2: Citrate <=> cis-Aconitate. Citrate <=> cis-Aconitate + H2O (R01325, EC 4.2.1.3). Catalysed by aconitate hydratase: aco2 (111219934), aco1 (111223563), 111239179.
Step 3: cis-Aconitate <=> Isocitrate. Isocitrate <=> cis-Aconitate + H2O (R01900, EC 4.2.1.3). Catalysed by aconitate hydratase: aco2, aco1, 111239179.
Step 4: Isocitrate <=> Glyoxylate. Reaction R00479. No gene is listed for this step.
Step 5: Acetyl-CoA + Glyoxylate => (S)-Malate. Reaction R00472 or R00473 then R10612. No gene is listed for this step.
Step 6: (S)-Malate <=> Oxaloacetate. (S)-Malate + NAD+ <=> Oxaloacetate + NADH + H+ (R00342, EC 1.1.1.37). Catalysed by malate dehydrogenase: mdh1ab (111227419), mdh1 (111232961); malate dehydrogenase: mdh2 (111227633).

## Further reactions
  Obtusifoliol <=> 4alpha-Methyl-5alpha-ergosta-8,14,24(28)-trien-3beta-ol. Obtusifoliol + 3 [Reduced NADPH---hemoprotein reductase] + 3 Oxygen <=> 4alpha-Methyl-5alpha-ergosta-8,14,24(28)-trien-3beta-ol + Formate + 3 [Oxidized NADPH---hemoprotein reductase] + 4 H2O (R05731, EC 1.14.14.154). Catalysed by sterol 14alpha-demethylase: cyp51a1.
  4alpha-Methyl-5alpha-ergosta-8,14,24(28)-trien-3beta-ol <=> 4alpha-Methylfecosterol. 4alpha-Methyl-5alpha-ergosta-8,14,24(28)-trien-3beta-ol + NADPH + H+ <=> 4alpha-Methylfecosterol + NADP+ (R07483, EC 1.3.1.70). Catalysed by Delta14-sterol reductase: tm7sf2.
  4alpha-Methylfecosterol <=> 24-Methylenelophenol (R07484, EC 5.3.3.5). Catalysed by cholestenol Delta-isomerase: ebp (111218949).
  Delta7-Avenasterol <=> 5-Dehydroavenasterol. Delta7-Avenasterol + 2 Ferrocytochrome b5 + Oxygen + 2 H+ <=> 5-Dehydroavenasterol + 2 Ferricytochrome b5 + 2 H2O (R07486, EC 1.14.19.20). Catalysed by Delta7-sterol 5-desaturase: 111225164, sc5d.
  5-Dehydroavenasterol <=> Isofucosterol (R07487, EC 1.3.1.21). Catalysed by 7-dehydrocholesterol reductase: dhcr7 (111222421).
  Isofucosterol <=> beta-Sitosterol. Isofucosterol + NADPH + H+ <=> beta-Sitosterol + NADP+ (R07488, EC 1.3.1.-). Catalysed by Delta24-sterol reductase: dhcr24 (111226415).
  5-Dehydroepisterol <=> 24-Methylenecholesterol (R07492, EC 1.3.1.21). Catalysed by 7-dehydrocholesterol reductase: dhcr7.
  24-Methylenecholesterol <=> Campesterol. 24-Methylenecholesterol + NADPH + H+ <=> Campesterol + NADP+ (R07493, EC 1.3.1.-). Catalysed by Delta24-sterol reductase: dhcr24.
  OPC8-CoA <=> trans-2-Enoyl-OPC8-CoA. OPC8-CoA + FAD <=> trans-2-Enoyl-OPC8-CoA + FADH2 (R07888, EC 1.3.3.6). Catalysed by acyl-CoA oxidase: acox3 (111223643), acox1 (111236302).
  3-Oxo-OPC8-CoA <=> OPC6-CoA. OPC6-CoA + Acetyl-CoA <=> CoA + 3-Oxo-OPC8-CoA (R07891, EC 2.3.1.16). Catalysed by acetyl-CoA acyltransferase 1: acaa1.
  OPC6-CoA <=> trans-2-Enoyl-OPC6-CoA. OPC6-CoA + FAD <=> trans-2-Enoyl-OPC6-CoA + FADH2 (R07892, EC 1.3.3.6). Catalysed by acyl-CoA oxidase: acox3, acox1.
  3-Oxo-OPC6-CoA <=> OPC4-CoA. OPC4-CoA + Acetyl-CoA <=> CoA + 3-Oxo-OPC6-CoA (R07895, EC 2.3.1.16). Catalysed by acetyl-CoA acyltransferase 1: acaa1.
  OPC4-CoA <=> trans-2-Enoyl-OPC4-CoA. OPC4-CoA + FAD <=> trans-2-Enoyl-OPC4-CoA + FADH2 (R07896, EC 1.3.3.6). Catalysed by acyl-CoA oxidase: acox3, acox1.
  3-Oxo-OPC4-CoA <=> (+)-7-Isojasmonic acid CoA. (+)-7-Isojasmonic acid CoA + Acetyl-CoA <=> CoA + 3-Oxo-OPC4-CoA (R07899, EC 2.3.1.16). Catalysed by acetyl-CoA acyltransferase 1: acaa1.
  3-Methyl-2-oxobutanoic acid <=> L-Valine. L-Valine + 2-Oxoglutarate <=> 3-Methyl-2-oxobutanoic acid + L-Glutamate (R01214, EC 2.6.1.42). Catalysed by branched-chain amino acid aminotransferase: bcat2 (111217581), bcat1 (111224810).
  (S)-3-Methyl-2-oxopentanoic acid <=> L-Isoleucine. L-Isoleucine + 2-Oxoglutarate <=> (S)-3-Methyl-2-oxopentanoic acid + L-Glutamate (R02199, EC 2.6.1.42). Catalysed by branched-chain amino acid aminotransferase: bcat2, bcat1.
  L-Glutamate <=> L-Glutamyl-tRNA(Glu). tRNA(Glu) + L-Glutamate + ATP <=> L-Glutamyl-tRNA(Glu) + Diphosphate + AMP (R05578, EC 6.1.1.17). Catalysed by glutamyl-tRNA synthetase: ears2 (111216634); bifunctional glutamyl/prolyl-tRNA synthetase: eprs1 (111218471).
  alpha-D-Sedoheptulopyranose 7-phosphate <=> 2-epi-5-epi-Valiolone. alpha-D-Sedoheptulopyranose 7-phosphate <=> 2-epi-5-epi-Valiolone + Orthophosphate (R10937, EC 4.2.3.152). Catalysed by 2-epi-5-epi-valiolone synthase: eevs (111221586).
  Riboflavin <=> FMN. ATP + Riboflavin <=> ADP + FMN (R00549, EC 2.7.1.26). Catalysed by riboflavin kinase: rfk (111230886).
  FMN <=> FAD. ATP + FMN <=> Diphosphate + FAD (R00161, EC 2.7.7.2). Catalysed by FAD synthetase: flad1 (111230161).
  4-Hydroxybenzoate + all-trans-Polyprenyl diphosphate <=> 4-Hydroxy-3-polyprenylbenzoate. all-trans-Polyprenyl diphosphate + 4-Hydroxybenzoate <=> 4-Hydroxy-3-polyprenylbenzoate + Diphosphate (R05000, EC 2.5.1.39). Catalysed by 4-hydroxybenzoate polyprenyltransferase: coq2 (111237752).
  2-Methoxy-6-all-trans-polyprenyl-1,4-benzoquinol <=> 5-Methoxy-2-methyl-3-(all-trans-polyprenyl)benzene-1,4-diol. S-Adenosyl-L-methionine + 2-Methoxy-6-all-trans-polyprenyl-1,4-benzoquinol <=> S-Adenosyl-L-homocysteine + 5-Methoxy-2-methyl-3-(all-trans-polyprenyl)benzene-1,4-diol (R09737, EC 2.1.1.201). Catalysed by 2-methoxy-6-polyprenyl-1,4-benzoquinol methylase: coq5 (111227366).
  5-Methoxy-2-methyl-3-(all-trans-polyprenyl)benzene-1,4-diol <=> 3-Demethylubiquinol. 5-Methoxy-2-methyl-3-(all-trans-polyprenyl)benzene-1,4-diol + Reduced acceptor + Oxygen <=> 3-Demethylubiquinol + Acceptor + H2O (R12067, EC 1.14.99.60). Catalysed by 3-demethoxyubiquinol 3-hydroxylase: coq7 (111229352).
  D-Fructose 6-phosphate <=> D-Mannose 6-phosphate. D-Mannose 6-phosphate <=> D-Fructose 6-phosphate (R00772, EC 5.3.1.8). Catalysed by mannose-6-phosphate isomerase: mpi (111229729).
  D-Mannose 6-phosphate <=> D-Mannose 1-phosphate (R01818, EC 5.4.2.8). Catalysed by phosphomannomutase: pmm2 (111218004), pmm1 (111239197).
  D-Mannose 1-phosphate <=> GDP-mannose. GTP + D-Mannose 1-phosphate <=> Diphosphate + GDP-mannose (R00885, EC 2.7.7.13). Catalysed by mannose-1-phosphate guanylyltransferase: gmppaa (111218359), gmppb (111219528).
  L-Galactose <=> L-Galactono-1,4-lactone. L-Galactose + NAD+ <=> L-Galactono-1,4-lactone + NADH + H+ (R07675, EC 1.1.1.122). Catalysed by D-threo-aldose 1-dehydrogenase: hsd17b14 (111217584).
  L-Methionine <=> S-Adenosyl-L-methionine. Orthophosphate + Diphosphate + S-Adenosyl-L-methionine <=> ATP + L-Methionine + H2O (R00177, EC 2.5.1.6). Catalysed by S-adenosylmethionine synthetase: 111219559, mat2ab (111230930), mat2aa (111234264), mat1a (111235398), mat2al (111239048), mat2b (111239521).
  L-Tryptophan <=> Tryptamine. L-Tryptophan <=> Tryptamine + CO2 (R00685, EC 4.1.1.105, 4.1.1.28). Catalysed by aromatic-L-amino-acid/L-tryptophan decarboxylase: ddc (111227826).
  Amylose <=> Starch (R02110, EC 2.4.1.18). Catalysed by 1,4-alpha-glucan branching enzyme: gbe1b (111224425).
  L-Aspartate <=> beta-Alanine. L-Aspartate <=> beta-Alanine + CO2 (R00489, EC 4.1.1.11, 4.1.1.15). Catalysed by glutamate decarboxylase: gad1 (111218280), gad2 (111224311), 111228750, gad3 (111233286); sulfinoalanine decarboxylase / aspartate 1-decarboxylase: csad (111219093), 111225930.
  dTDP-glucose <=> dTDP-4-oxo-6-deoxy-D-glucose. dTDP-glucose <=> dTDP-4-oxo-6-deoxy-D-glucose + H2O (R06513, EC 4.2.1.46). Catalysed by dTDP-glucose 4,6-dehydratase: tgds (111236689).
  Phenylpyruvate <=> L-Phenylalanine. L-Phenylalanine + 2-Oxoglutarate <=> Phenylpyruvate + L-Glutamate (R00694, EC 2.6.1.1, 2.6.1.5). Catalysed by tyrosine aminotransferase: tat (111229552); aspartate aminotransferase, cytoplasmic: got1l1 (111227212), got1 (111235370), 111235841; aspartate aminotransferase, mitochondrial: got2 (111220292).
  24-Methylenecholesterol <=> 24-epi-Campesterol. 24-Methylenecholesterol + NADPH + H+ <=> 24-epi-Campesterol + NADP+ (R11096, EC 1.3.1.-). Catalysed by Delta24-sterol reductase: dhcr24.
  trans,trans-Farnesyl diphosphate <=> ditrans,polycis-Polyprenyl diphosphate. trans,trans-Farnesyl diphosphate + n Isopentenyl diphosphate <=> ditrans,polycis-Polyprenyl diphosphate + n Diphosphate (R05556, EC 2.5.1.87). Catalysed by ditrans,polycis-polyprenyl diphosphate synthase: dhdds (111235772); dehydrodolichyl diphosphate syntase complex subunit NUS1: nus1 (111216398).
  trans,trans-Farnesyl diphosphate <=> all-trans-Decaprenyl diphosphate. trans,trans-Farnesyl diphosphate + 7 Isopentenyl diphosphate <=> all-trans-Decaprenyl diphosphate + 7 Diphosphate (R09249, EC 2.5.1.91). Catalysed by decaprenyl-diphosphate synthase subunit 1: pdss1 (111224334); decaprenyl-diphosphate synthase subunit 2: pdss2 (111225756).
  trans,trans-Farnesyl diphosphate <=> S-Farnesyl protein. trans,trans-Farnesyl diphosphate + Protein-cysteine <=> S-Farnesyl protein + Diphosphate (R09844, EC 2.5.1.58). Catalysed by protein farnesyltransferase subunit beta: fntb (111216443); protein farnesyltransferase/geranylgeranyltransferase type-1 subunit alpha: fnta (111226657).
  S-Farnesyl protein <=> Protein C-terminal S-farnesyl-L-cysteine. S-Farnesyl protein + H2O <=> Protein C-terminal S-farnesyl-L-cysteine + Peptide (R09845, EC 3.4.24.84). Catalysed by STE24 endopeptidase: zmpste24 (111226213); intramembrane prenyl-peptidase: 111217044, rce1a (111223593).
  Protein C-terminal S-farnesyl-L-cysteine <=> Protein C-terminal S-farnesyl-L-cysteine methyl ester. S-Adenosyl-L-methionine + Protein C-terminal S-farnesyl-L-cysteine <=> S-Adenosyl-L-homocysteine + Protein C-terminal S-farnesyl-L-cysteine methyl ester (R04496, EC 2.1.1.100). Catalysed by protein-S-isoprenylcysteine O-methyltransferase: icmt (111233790).
  Farnesylcysteine <=> 2-trans,6-trans-Farnesal. Farnesylcysteine + Oxygen + H2O <=> 2-trans,6-trans-Farnesal + L-Cysteine + Hydrogen peroxide (R09562, EC 1.8.3.5, 1.8.3.6). Catalysed by prenylcysteine oxidase / farnesylcysteine lyase: pcyox1l (111217056), pcyox1 (111234251).
  Lanosterol <=> 4,4-Dimethyl-5alpha-cholesta-8,14,24-trien-3beta-ol. Lanosterol + 6 Reduced ferredoxin + 6 H+ + 3 Oxygen <=> 4,4-Dimethyl-5alpha-cholesta-8,14,24-trien-3beta-ol + Formate + 6 Oxidized ferredoxin + 4 H2O (R12323, EC 1.14.15.36). Catalysed by sterol 14alpha-demethylase: cyp51a1.
  Zymosterol <=> 5alpha-Cholest-8-en-3beta-ol. Zymosterol + NADPH + H+ <=> 5alpha-Cholest-8-en-3beta-ol + NADP+ (R07498, EC 1.3.1.72). Catalysed by Delta24-sterol reductase: dhcr24.
  Acyl-carrier protein + Malonyl-CoA <=> Malonyl-[acyl-carrier protein]. Malonyl-CoA + Acyl-carrier protein <=> CoA + Malonyl-[acyl-carrier protein] (R01626, EC 2.3.1.39). Catalysed by [acyl-carrier-protein] S-malonyltransferase: mcat (111224921).
  Acetyl-CoA + Oxaloacetate <=> Citrate. ATP + Citrate + CoA <=> ADP + Orthophosphate + Acetyl-CoA + Oxaloacetate (R00352, EC 2.3.3.8). Catalysed by ATP citrate (pro-S)-lyase: aclya (111217495), aclyb (111220212).
  Acetyl-CoA <=> Malonyl-CoA. ATP + Acetyl-CoA + HCO3- <=> ADP + Orthophosphate + Malonyl-CoA (R00742, EC 6.4.1.2). Catalysed by acetyl-CoA carboxylase / biotin carboxylase 2: acacb (111228114); acetyl-CoA carboxylase / biotin carboxylase 1: acaca (111222160).
  Acetaldehyde <=> Acetate. Acetaldehyde + NAD+ + H2O <=> Acetate + NADH + H+ (R00710, EC 1.2.1.3). Catalysed by aldehyde dehydrogenase (NAD+): aldh3a2b (111217232), aldh16a1 (111223768), aldh2 (111225913), 111226283, 111226286; aldehyde dehydrogenase family 9 member A1: aldh9a1b (111228945), 111231960; aldehyde dehydrogenase family 7 member A1: aldh7a1 (111217230).
  Acetate <=> Acetyl-CoA. ATP + Acetate + CoA <=> AMP + Diphosphate + Acetyl-CoA (R00235, EC 6.2.1.1). Catalysed by acetyl-CoA synthetase: acss1 (111224216), acss2l (111230968), acss2 (111234899), 111239722.
  Propanoyl-CoA + Acetyl-CoA <=> 2-Methylacetoacetyl-CoA. Propanoyl-CoA + Acetyl-CoA <=> CoA + 2-Methylacetoacetyl-CoA (R00927, EC 2.3.1.16). Catalysed by acetyl-CoA acyltransferase 2: acaa2; acetyl-CoA acyltransferase: hadhb; acetyl-CoA acyltransferase 1: acaa1.
  cis-beta-D-Glucosyl-2-hydroxycinnamate <=> cis-2-Hydroxycinnamate. cis-beta-D-Glucosyl-2-hydroxycinnamate + H2O <=> cis-2-Hydroxycinnamate + D-Glucose (R04998, EC 3.2.1.21). Catalysed by beta-glucosidase: gba3 (111231634).
  Acetaldehyde <=> Acetate. Acetaldehyde + NADP+ + H2O <=> Acetate + NADPH + H+ (R00711, EC 1.2.1.5). Catalysed by aldehyde dehydrogenase (NAD(P)+): aldh3b1 (111217457), aldh3b4 (111229303).
  Very-long-chain acyl-CoA + Malonyl-CoA <=> Very-long-chain 3-oxoacyl-CoA. Very-long-chain acyl-CoA + Malonyl-CoA <=> Very-long-chain 3-oxoacyl-CoA + CO2 + CoA (R10825, EC 2.3.1.199). Catalysed by elongation of very long chain fatty acids protein 6: 111220434, 111224204, elovl6 (111232488); elongation of very long chain fatty acids protein 5: elovl5 (111234893); elongation of very long chain fatty acids protein 1: elovl1b (111232160), elovl1a (111238981); elongation of very long chain fatty acids protein 4: elovl4a (111227693), elovl8b (111232162), elovl8a (111239138), elovl4b (111239212); elongation of very long chain fatty acids protein 7: elovl7a (111230827).
  Malonyl-CoA <=> Dodecanoyl-[acyl-carrier protein]. Malonyl-CoA + Acetyl-CoA <=> Dodecanoyl-[acyl-carrier protein] (R11671). Catalysed by [acyl-carrier-protein] S-malonyltransferase: mcat.
  4-Hydroxybenzoate + all-trans-Nonaprenyl diphosphate <=> 3-Nonaprenyl-4-hydroxybenzoate. all-trans-Nonaprenyl diphosphate + 4-Hydroxybenzoate <=> Diphosphate + 3-Nonaprenyl-4-hydroxybenzoate (R07273, EC 2.5.1.39). Catalysed by 4-hydroxybenzoate polyprenyltransferase: coq2.
  (9Z,12Z,15Z)-Octadecatrienoic acid <=> Stearidonic acid. (9Z,12Z,15Z)-Octadecatrienoic acid + Reduced acceptor + Oxygen <=> Stearidonic acid + Acceptor + 2 H2O (R07861, EC 1.14.19.-). Catalysed by acyl-CoA 6-desaturase (Delta-6 desaturase): fads2 (111229900).
  L-Aspartate <=> Oxaloacetate. L-Aspartate + 2-Oxoglutarate <=> Oxaloacetate + L-Glutamate (R00355, EC 2.6.1.1). Catalysed by aspartate aminotransferase, cytoplasmic: got1l1, got1, 111235841; aspartate aminotransferase, mitochondrial: got2.
  Pyruvate <=> Phosphoenolpyruvate. ATP + Pyruvate <=> ADP + Phosphoenolpyruvate (R00200, EC 2.7.1.40). Catalysed by pyruvate kinase: pkma (111222362), 111229769, pklr (111230145).

The pathway described above: Biosynthesis of secondary metabolites - Seriola dumerili (greater amberjack)
KEGG pathway sdu01110
Class: Pathway map
